One subsystem of Path2Models BMID000000142023, a genome-scale metabolic model of Lactobacillus rhamnosus (strain ATCC 53103 / GG): 22 reactions and 56 genes.
The model assigns no subsystems; reactions are grouped by the KEGG pathway of their KEGG reaction, so a group may be only a fragment of its pathway. Arrows are two-way because the pipeline did not curate directions.

- D-fructofuranose 1,6-bisphosphate(4-) <-> D-glyceraldehyde 3-phosphate + glycerone phosphate in the intracellular. D-fructose-1,6-bisphosphate D-glyceraldehyde-3-phosphate-lyase (glycerone-phosphate-forming) (EC 4.1.2.13), encoded by LGG_00193 or LGG_00413 or LGG_00414 or LGG_00524 or MetaCyc_GCGS_265_MONOMER or MetaCyc_GCGS_402_MONOMER or MetaCyc_GCGS_403_MONOMER or MetaCyc_GCGS_510_MONOMER or MetaCyc_GCGS_2645_MONOMER or MetaCyc_GCGS_2715_MONOMER or MetaCyc_GCGS_2720_MONOMER.
- H(+) + ADP + glycerone phosphate <-> ATP + glycerone in the intracellular. ATP:glycerone phosphotransferase (EC 2.7.1.29), encoded by LGG_00508 or LGG_00509 or MetaCyc_GCGS_493_MONOMER or MetaCyc_GCGS_494_MONOMER or MetaCyc_GCGS_1641_MONOMER.
- H(+) + D-fructofuranose 1,6-bisphosphate(4-) + ADP <-> ATP + beta-D-fructofuranose 6-phosphate(2-) in the intracellular. ATP:D-fructose-6-phosphate 1-phosphotransferase (EC 2.7.1.11), encoded by LGG_01374 or LGG_02032 or MetaCyc_GCGS_1361_MONOMER.
- H2O + D-fructofuranose 1,6-bisphosphate(4-) <-> beta-D-fructofuranose 6-phosphate(2-) + phosphate in the intracellular. D-Fructose-1,6-bisphosphate 1-phosphohydrolase (EC 3.1.3.11), encoded by LGG_02032 or LGG_01374 or MetaCyc_GCGS_1315_MONOMER or MetaCyc_GCGS_2008_MONOMER.
- CoA + acetyl phosphate(2-) <-> acetyl-CoA(4-) + phosphate in the intracellular. acetyl-CoA:phosphate acetyltransferase (EC 2.3.1.8), encoded by LGG_00959 or MetaCyc_GCGS_956_MONOMER.
- H(+) + CO(2) + reduced ferredoxin + acetyl-CoA(4-) <-> CoA + oxidized ferredoxin + pyruvate in the intracellular. pyruvate:ferredoxin 2-oxidoreductase (CoA-acetylating) (EC 1.2.7.-, 1.2.7.1), encoded by LGG_01320 or LGG_01321 or LGG_01322 or LGG_01323 or LGG_01421.
- H2O + pyruvate + ATP <-> 2 H(+) + AMP + phosphoenolpyruvate + phosphate in the intracellular. ATP:pyruvate,water phosphotransferase (EC 2.7.9.2), encoded by LGG_01375.
- H2O + phosphoenolpyruvate <-> 2-phospho-D-glycerate in the intracellular. 2-phospho-D-glycerate hydro-lyase (phosphoenolpyruvate-forming) (EC 4.2.1.11), encoded by LGG_00936 or MetaCyc_GCGS_933_MONOMER.
- 3-phospho-D-glycerate <-> 2-phospho-D-glycerate in the intracellular. 2-Phospho-D-glycerate 2,3-phosphomutase (EC 5.4.2.1, 5.4.2.4), encoded by LGG_01161 or LGG_01218 or LGG_01306 or LGG_01983 or LGG_02061 or LGG_02138 or LGG_02353 or LGG_02635 or MetaCyc_GCGS_1151_MONOMER or MetaCyc_GCGS_1207_MONOMER or MetaCyc_GCGS_1295_MONOMER or MetaCyc_GCGS_1961_MONOMER or MetaCyc_GCGS_2037_MONOMER or MetaCyc_GCGS_2110_MONOMER or MetaCyc_GCGS_2319_MONOMER or MetaCyc_GCGS_2601_MONOMER.
- H(+) + 2-phospho-D-glycerate + ADP <-> D-glycerate + ATP in the intracellular. ATP:(R)-glycerate 2-phosphotransferase (EC 2.7.1.165, 2.7.1.31), no gene assigned.
- H(+) + oxaloacetate + phosphate <-> CO(2) + H2O + phosphoenolpyruvate in the intracellular. phosphate:oxaloacetate carboxy-lyase (adding phosphate;phosphoenolpyruvate-forming) (EC 4.1.1.31), encoded by LGG_01876.
- formate + NAD(+) <-> NADH(2-) + CO(2) in the intracellular. Formate:NAD+ oxidoreductase (EC 1.2.1.2), no gene assigned.
- H(+) + NADH(2-) + formaldehyde <-> methanol + NAD(+) in the intracellular. methanol:NAD+ oxidoreductase (EC 1.1.1.244), encoded by MetaCyc_GCGS_2826_MONOMER.
- H(+) + NADH(2-) + 3-phospho-hydroxypyruvate <-> 3-phospho-D-glycerate + NAD(+) in the intracellular. 3-Phospho-D-glycerate:NAD+ 2-oxidoreductase (EC 1.1.1.95), encoded by MetaCyc_GCGS_1465_MONOMER.
- H(+) + NADH(2-) + oxaloacetate <-> NAD(+) + (S)-malate in the intracellular. (S)-malate:NAD+ oxidoreductase (EC 1.1.1.299, 1.1.1.37, 1.1.1.38), no gene assigned.
- acetyl phosphate(2-) + ADP <-> acetate + ATP in the intracellular. ATP:acetate phosphotransferase (EC 2.7.2.1, 2.7.2.15), encoded by LGG_00190 or LGG_02183 or MetaCyc_GCGS_190_MONOMER or MetaCyc_GCGS_2155_MONOMER.
- formaldehyde + glutathione <-> S-(hydroxymethyl)glutathione(1-) in the intracellular. S-(hydroxymethyl)glutathione synthase (EC 4.4.1.22), no gene assigned.
- H2O + O-phospho-L-serine <-> L-serine + phosphate in the intracellular. O-phospho-L-serine phosphohydrolase (EC 3.1.3.2, 3.1.3.26, 3.1.3.3, 3.1.3.8), no gene assigned.
- (6R)-5,10-methylenetetrahydrofolate + H2O + glycine <-> L-serine + (6S)-5,6,7,8-tetrahydrofolate in the intracellular. 5,10-Methylenetetrahydrofolate:glycine hydroxymethyltransferase (EC 2.1.2.1), encoded by LGG_01174 or MetaCyc_GCGS_1165_MONOMER.
- H2O + glycine + 5,10-methylenetetrahydromethanopterin(3-) <-> L-serine + 5,6,7,8-tetrahydromethanopterin(3-) in the intracellular. 5,10-methylenetetrahydromethanopterin:glycine hydroxymethyltransferase (EC 2.1.2.-, 2.1.2.1), encoded by LGG_01174.
- L-serine + glyoxylate <-> glycine + 3-hydroxypyruvate in the intracellular. L-Serine:glyoxylate aminotransferase (EC 2.6.1.45), encoded by LGG_01174.
- 2-oxoglutarate + O-phospho-L-serine <-> 3-phospho-hydroxypyruvate + L-glutamate in the intracellular. 3-Phosphoserine:2-oxoglutarate aminotransferase (EC 2.6.1.52), no gene assigned.

Genes: LGG_00193, LGG_00413, LGG_00414, LGG_00524, MetaCyc_GCGS_265_MONOMER, MetaCyc_GCGS_402_MONOMER, MetaCyc_GCGS_403_MONOMER, MetaCyc_GCGS_510_MONOMER, MetaCyc_GCGS_2645_MONOMER, MetaCyc_GCGS_2715_MONOMER, MetaCyc_GCGS_2720_MONOMER, LGG_00936, MetaCyc_GCGS_933_MONOMER, LGG_01161, LGG_01218, LGG_01306, LGG_01983, LGG_02061, LGG_02138, LGG_02353, LGG_02635, MetaCyc_GCGS_1151_MONOMER, MetaCyc_GCGS_1207_MONOMER, MetaCyc_GCGS_1295_MONOMER, MetaCyc_GCGS_1961_MONOMER, MetaCyc_GCGS_2037_MONOMER, MetaCyc_GCGS_2110_MONOMER, MetaCyc_GCGS_2319_MONOMER, MetaCyc_GCGS_2601_MONOMER, LGG_01374, LGG_02032, MetaCyc_GCGS_1361_MONOMER, MetaCyc_GCGS_1315_MONOMER, MetaCyc_GCGS_2008_MONOMER, LGG_01174, MetaCyc_GCGS_1165_MONOMER, LGG_00959, MetaCyc_GCGS_956_MONOMER, LGG_00190, LGG_02183, MetaCyc_GCGS_190_MONOMER, MetaCyc_GCGS_2155_MONOMER, LGG_00508, LGG_00509, MetaCyc_GCGS_493_MONOMER, MetaCyc_GCGS_494_MONOMER, MetaCyc_GCGS_1641_MONOMER, LGG_01320, LGG_01321, LGG_01322, LGG_01323, LGG_01421, LGG_01876, LGG_01375, MetaCyc_GCGS_2826_MONOMER, MetaCyc_GCGS_1465_MONOMER

Subsystem: Methane metabolism